Pathway: Metabolic pathways - Taurinivorans muris (part 1 of 5)
KEGG pathway tmur01100
Organism: Taurinivorans muris (Prokaryotes > Bacteria > Thermodesulfobacteriota > Taurinivorans)
Genes are placed on KEGG's reference pathway by orthology. The organism may not use every step.
Class: Pathway map

[Fatty acid biosynthesis, elongation (module M00083, complete in this genome)]
1) Acetyl-[acyl-carrier protein] + Malonyl-[acyl-carrier protein] <=> Acetoacetyl-[acp]. Acetyl-[acyl-carrier protein] + Malonyl-[acyl-carrier protein] <=> Acetoacetyl-[acp] + CO2 + Acyl-carrier protein (R04355, EC 2.3.1.179). Catalysed by 3-oxoacyl-[acyl-carrier-protein] synthase II: fabF (JBF11_02820).
2) Acetoacetyl-[acp] <=> (3R)-3-Hydroxybutanoyl-[acyl-carrier protein]. (3R)-3-Hydroxybutanoyl-[acyl-carrier protein] + NADP+ <=> Acetoacetyl-[acp] + NADPH + H+ (R04533, EC 1.1.1.100). Catalysed by 3-oxoacyl-[acyl-carrier protein] reductase: fabG (JBF11_02830).
3) (3R)-3-Hydroxybutanoyl-[acyl-carrier protein] <=> But-2-enoyl-[acyl-carrier protein]. (3R)-3-Hydroxybutanoyl-[acyl-carrier protein] <=> But-2-enoyl-[acyl-carrier protein] + H2O (R04428, EC 4.2.1.59). Catalysed by 3-hydroxyacyl-[acyl-carrier-protein] dehydratase: fabZ (JBF11_09040).
4) But-2-enoyl-[acyl-carrier protein] <=> Butyryl-[acp]. Butyryl-[acp] + NAD+ <=> But-2-enoyl-[acyl-carrier protein] + NADH + H+ (R04429, EC 1.3.1.9). Catalysed by enoyl-[acyl-carrier protein] reductase I: JBF11_01105. Alternatively: Butyryl-[acp] + NADP+ <=> But-2-enoyl-[acyl-carrier protein] + NADPH + H+ (R04430, EC 1.3.1.10). Catalysed by enoyl-[acyl-carrier protein] reductase I: JBF11_01105.
5) Butyryl-[acp] + Malonyl-[acyl-carrier protein] <=> 3-Oxohexanoyl-[acp]. Butyryl-[acp] + Malonyl-[acyl-carrier protein] <=> 3-Oxohexanoyl-[acp] + CO2 + Acyl-carrier protein (R04952, EC 2.3.1.179). Catalysed by 3-oxoacyl-[acyl-carrier-protein] synthase II: fabF.
6) 3-Oxohexanoyl-[acp] <=> (3R)-3-Hydroxyhexanoyl-[acyl-carrier protein]. (3R)-3-Hydroxyhexanoyl-[acyl-carrier protein] + NADP+ <=> 3-Oxohexanoyl-[acp] + NADPH + H+ (R04953, EC 1.1.1.100). Catalysed by 3-oxoacyl-[acyl-carrier protein] reductase: fabG.
7) (3R)-3-Hydroxyhexanoyl-[acyl-carrier protein] <=> trans-Hex-2-enoyl-[acp]. (3R)-3-Hydroxyhexanoyl-[acyl-carrier protein] <=> trans-Hex-2-enoyl-[acp] + H2O (R04954, EC 4.2.1.59). Catalysed by 3-hydroxyacyl-[acyl-carrier-protein] dehydratase: fabZ.
8) trans-Hex-2-enoyl-[acp] <=> Hexanoyl-[acp]. Hexanoyl-[acp] + NAD+ <=> trans-Hex-2-enoyl-[acp] + NADH + H+ (R04955, EC 1.3.1.9). Catalysed by enoyl-[acyl-carrier protein] reductase I: JBF11_01105. Alternatively: Hexanoyl-[acp] + NADP+ <=> trans-Hex-2-enoyl-[acp] + NADPH + H+ (R04956, EC 1.3.1.10). Catalysed by enoyl-[acyl-carrier protein] reductase I: JBF11_01105.
9) Hexanoyl-[acp] + Malonyl-[acyl-carrier protein] <=> 3-Oxooctanoyl-[acp]. Hexanoyl-[acp] + Malonyl-[acyl-carrier protein] <=> 3-Oxooctanoyl-[acp] + CO2 + Acyl-carrier protein (R04957, EC 2.3.1.179). Catalysed by 3-oxoacyl-[acyl-carrier-protein] synthase II: fabF.
10) 3-Oxooctanoyl-[acp] <=> (3R)-3-Hydroxyoctanoyl-[acyl-carrier protein]. (3R)-3-Hydroxyoctanoyl-[acyl-carrier protein] + NADP+ <=> 3-Oxooctanoyl-[acp] + NADPH + H+ (R04536, EC 1.1.1.100). Catalysed by 3-oxoacyl-[acyl-carrier protein] reductase: fabG.
11) (3R)-3-Hydroxyoctanoyl-[acyl-carrier protein] <=> trans-Oct-2-enoyl-[acp]. (3R)-3-Hydroxyoctanoyl-[acyl-carrier protein] <=> trans-Oct-2-enoyl-[acp] + H2O (R04537, EC 4.2.1.59). Catalysed by 3-hydroxyacyl-[acyl-carrier-protein] dehydratase: fabZ.
12) trans-Oct-2-enoyl-[acp] <=> Octanoyl-[acp]. Octanoyl-[acp] + NAD+ <=> trans-Oct-2-enoyl-[acp] + NADH + H+ (R04958, EC 1.3.1.9). Catalysed by enoyl-[acyl-carrier protein] reductase I: JBF11_01105. Alternatively: Octanoyl-[acp] + NADP+ <=> trans-Oct-2-enoyl-[acp] + NADPH + H+ (R04959, EC 1.3.1.10). Catalysed by enoyl-[acyl-carrier protein] reductase I: JBF11_01105.
13) Octanoyl-[acp] + Malonyl-[acyl-carrier protein] <=> 3-Oxodecanoyl-[acp]. Octanoyl-[acp] + Malonyl-[acyl-carrier protein] <=> 3-Oxodecanoyl-[acp] + CO2 + Acyl-carrier protein (R04960, EC 2.3.1.179). Catalysed by 3-oxoacyl-[acyl-carrier-protein] synthase II: fabF.
14) 3-Oxodecanoyl-[acp] <=> (3R)-3-Hydroxydecanoyl-[acyl-carrier protein]. (3R)-3-Hydroxydecanoyl-[acyl-carrier protein] + NADP+ <=> 3-Oxodecanoyl-[acp] + NADPH (R04534, EC 1.1.1.100). Catalysed by 3-oxoacyl-[acyl-carrier protein] reductase: fabG.
15) (3R)-3-Hydroxydecanoyl-[acyl-carrier protein] <=> trans-Dec-2-enoyl-[acp]. (3R)-3-Hydroxydecanoyl-[acyl-carrier protein] <=> trans-Dec-2-enoyl-[acp] + H2O (R04535, EC 4.2.1.59). Catalysed by 3-hydroxyacyl-[acyl-carrier-protein] dehydratase: fabZ.
16) trans-Dec-2-enoyl-[acp] <=> Decanoyl-[acp]. Decanoyl-[acp] + NAD+ <=> trans-Dec-2-enoyl-[acp] + NADH + H+ (R04961, EC 1.3.1.9). Catalysed by enoyl-[acyl-carrier protein] reductase I: JBF11_01105. Alternatively: Decanoyl-[acp] + NADP+ <=> trans-Dec-2-enoyl-[acp] + NADPH + H+ (R04962, EC 1.3.1.10). Catalysed by enoyl-[acyl-carrier protein] reductase I: JBF11_01105.
17) Decanoyl-[acp] + Malonyl-[acyl-carrier protein] <=> 3-Oxododecanoyl-[acp]. Decanoyl-[acp] + Malonyl-[acyl-carrier protein] <=> 3-Oxododecanoyl-[acp] + CO2 + Acyl-carrier protein (R04963, EC 2.3.1.179). Catalysed by 3-oxoacyl-[acyl-carrier-protein] synthase II: fabF.
18) 3-Oxododecanoyl-[acp] <=> (3R)-3-Hydroxydodecanoyl-[acyl-carrier protein]. (3R)-3-Hydroxydodecanoyl-[acyl-carrier protein] + NADP+ <=> 3-Oxododecanoyl-[acp] + NADPH + H+ (R04964, EC 1.1.1.100). Catalysed by 3-oxoacyl-[acyl-carrier protein] reductase: fabG.
19) (3R)-3-Hydroxydodecanoyl-[acyl-carrier protein] <=> trans-Dodec-2-enoyl-[acp]. (3R)-3-Hydroxydodecanoyl-[acyl-carrier protein] <=> trans-Dodec-2-enoyl-[acp] + H2O (R04965, EC 4.2.1.59). Catalysed by 3-hydroxyacyl-[acyl-carrier-protein] dehydratase: fabZ.
20) trans-Dodec-2-enoyl-[acp] <=> Dodecanoyl-[acyl-carrier protein]. Dodecanoyl-[acyl-carrier protein] + NAD+ <=> trans-Dodec-2-enoyl-[acp] + NADH + H+ (R04724, EC 1.3.1.9). Catalysed by enoyl-[acyl-carrier protein] reductase I: JBF11_01105. Alternatively: Dodecanoyl-[acyl-carrier protein] + NADP+ <=> trans-Dodec-2-enoyl-[acp] + NADPH + H+ (R04725, EC 1.3.1.10). Catalysed by enoyl-[acyl-carrier protein] reductase I: JBF11_01105.
21) Dodecanoyl-[acyl-carrier protein] + Malonyl-[acyl-carrier protein] <=> 3-Oxotetradecanoyl-[acp]. Dodecanoyl-[acyl-carrier protein] + Malonyl-[acyl-carrier protein] <=> 3-Oxotetradecanoyl-[acp] + CO2 + Acyl-carrier protein (R04726, EC 2.3.1.179). Catalysed by 3-oxoacyl-[acyl-carrier-protein] synthase II: fabF.
22) 3-Oxotetradecanoyl-[acp] <=> (3R)-3-Hydroxytetradecanoyl-[acyl-carrier protein]. (3R)-3-Hydroxytetradecanoyl-[acyl-carrier protein] + NADP+ <=> 3-Oxotetradecanoyl-[acp] + NADPH + H+ (R04566, EC 1.1.1.100). Catalysed by 3-oxoacyl-[acyl-carrier protein] reductase: fabG.
23) (3R)-3-Hydroxytetradecanoyl-[acyl-carrier protein] <=> trans-Tetradec-2-enoyl-[acp]. (3R)-3-Hydroxytetradecanoyl-[acyl-carrier protein] <=> trans-Tetradec-2-enoyl-[acp] + H2O (R04568, EC 4.2.1.59). Catalysed by 3-hydroxyacyl-[acyl-carrier-protein] dehydratase: fabZ.
24) trans-Tetradec-2-enoyl-[acp] <=> Tetradecanoyl-[acp]. Tetradecanoyl-[acp] + NAD+ <=> trans-Tetradec-2-enoyl-[acp] + NADH + H+ (R04966, EC 1.3.1.9). Catalysed by enoyl-[acyl-carrier protein] reductase I: JBF11_01105. Alternatively: Tetradecanoyl-[acp] + NADP+ <=> trans-Tetradec-2-enoyl-[acp] + NADPH + H+ (R04967, EC 1.3.1.10). Catalysed by enoyl-[acyl-carrier protein] reductase I: JBF11_01105.
25) Tetradecanoyl-[acp] + Malonyl-[acyl-carrier protein] <=> 3-Oxohexadecanoyl-[acp]. Tetradecanoyl-[acp] + Malonyl-[acyl-carrier protein] <=> 3-Oxohexadecanoyl-[acp] + CO2 + Acyl-carrier protein (R04968, EC 2.3.1.179). Catalysed by 3-oxoacyl-[acyl-carrier-protein] synthase II: fabF.
26) 3-Oxohexadecanoyl-[acp] <=> (3R)-3-Hydroxypalmitoyl-[acyl-carrier protein]. (3R)-3-Hydroxypalmitoyl-[acyl-carrier protein] + NADP+ <=> 3-Oxohexadecanoyl-[acp] + NADPH + H+ (R04543, EC 1.1.1.100). Catalysed by 3-oxoacyl-[acyl-carrier protein] reductase: fabG.
27) (3R)-3-Hydroxypalmitoyl-[acyl-carrier protein] <=> trans-Hexadec-2-enoyl-[acp]. (3R)-3-Hydroxypalmitoyl-[acyl-carrier protein] <=> trans-Hexadec-2-enoyl-[acp] + H2O (R04544, EC 4.2.1.59). Catalysed by 3-hydroxyacyl-[acyl-carrier-protein] dehydratase: fabZ.
28) trans-Hexadec-2-enoyl-[acp] <=> Hexadecanoyl-[acp]. Hexadecanoyl-[acp] + NAD+ <=> trans-Hexadec-2-enoyl-[acp] + NADH + H+ (R04969, EC 1.3.1.9). Catalysed by enoyl-[acyl-carrier protein] reductase I: JBF11_01105. Alternatively: Hexadecanoyl-[acp] + NADP+ <=> trans-Hexadec-2-enoyl-[acp] + NADPH + H+ (R04970, EC 1.3.1.10). Catalysed by enoyl-[acyl-carrier protein] reductase I: JBF11_01105.

[Valine/isoleucine biosynthesis, pyruvate => valine / 2-oxobutanoate => isoleucine (module M00019, complete in this genome)]
1) Pyruvate <=> (S)-2-Acetolactate. (S)-2-Acetolactate + CO2 <=> 2 Pyruvate (R00226, EC 2.2.1.6). Catalysed by acetolactate synthase I/II/III large subunit: ilvB (JBF11_02320); acetolactate synthase I/III small subunit: ilvN (JBF11_02325).
2) (S)-2-Acetolactate <=> 3-Hydroxy-3-methyl-2-oxobutanoic acid (R05071, EC 1.1.1.86). Catalysed by ketol-acid reductoisomerase: ilvC (JBF11_01050).
3) 3-Hydroxy-3-methyl-2-oxobutanoic acid => (R)-2,3-Dihydroxy-3-methylbutanoate. (R)-2,3-Dihydroxy-3-methylbutanoate + NADP+ <=> 3-Hydroxy-3-methyl-2-oxobutanoic acid + NADPH + H+ (R04440, EC 1.1.1.86). Catalysed by ketol-acid reductoisomerase: ilvC.
Alternative to steps 2-3: (S)-2-Acetolactate => (R)-2,3-Dihydroxy-3-methylbutanoate. (R)-2,3-Dihydroxy-3-methylbutanoate + NADP+ <=> (S)-2-Acetolactate + NADPH + H+ (R04439, EC 1.1.1.86). Catalysed by ketol-acid reductoisomerase: ilvC.
4) (R)-2,3-Dihydroxy-3-methylbutanoate <=> 3-Methyl-2-oxobutanoic acid. (R)-2,3-Dihydroxy-3-methylbutanoate <=> 3-Methyl-2-oxobutanoic acid + H2O (R04441, EC 4.2.1.9). Catalysed by dihydroxy-acid dehydratase: ilvD (JBF11_01935).
5) 3-Methyl-2-oxobutanoic acid <=> L-Valine. L-Valine + 2-Oxoglutarate <=> 3-Methyl-2-oxobutanoic acid + L-Glutamate (R01214, EC 2.6.1.42). Catalysed by branched-chain amino acid aminotransferase: JBF11_06145, JBF11_06630.
6) New starting compound: 2-Oxobutanoate <=> (S)-2-Aceto-2-hydroxybutanoate. Pyruvate + 2-Oxobutanoate <=> (S)-2-Aceto-2-hydroxybutanoate + CO2 (R08648, EC 2.2.1.6). Catalysed by acetolactate synthase I/II/III large subunit: ilvB; acetolactate synthase I/III small subunit: ilvN.
7) (S)-2-Aceto-2-hydroxybutanoate <=> (R)-3-Hydroxy-3-methyl-2-oxopentanoate (R05069, EC 1.1.1.86). Catalysed by ketol-acid reductoisomerase: ilvC.
8) (R)-3-Hydroxy-3-methyl-2-oxopentanoate => (R)-2,3-Dihydroxy-3-methylpentanoate. (R)-2,3-Dihydroxy-3-methylpentanoate + NADP+ <=> (R)-3-Hydroxy-3-methyl-2-oxopentanoate + NADPH + H+ (R05068, EC 1.1.1.86). Catalysed by ketol-acid reductoisomerase: ilvC.
9) (R)-2,3-Dihydroxy-3-methylpentanoate <=> (S)-3-Methyl-2-oxopentanoic acid. (R)-2,3-Dihydroxy-3-methylpentanoate <=> (S)-3-Methyl-2-oxopentanoic acid + H2O (R05070, EC 4.2.1.9). Catalysed by dihydroxy-acid dehydratase: ilvD.
10) (S)-3-Methyl-2-oxopentanoic acid <=> L-Isoleucine. L-Isoleucine + 2-Oxoglutarate <=> (S)-3-Methyl-2-oxopentanoic acid + L-Glutamate (R02199, EC 2.6.1.42). Catalysed by branched-chain amino acid aminotransferase: JBF11_06145, JBF11_06630.

[Pimeloyl-ACP biosynthesis, BioC-BioH pathway, malonyl-ACP => pimeloyl-ACP (module M00572, complete in this genome)]
1) Malonyl-[acyl-carrier protein] <=> Malonyl-[acp] methyl ester. S-Adenosyl-L-methionine + Malonyl-[acyl-carrier protein] <=> S-Adenosyl-L-homocysteine + Malonyl-[acp] methyl ester (R09543, EC 2.1.1.197). Catalysed by malonyl-CoA O-methyltransferase: JBF11_09530.
2) Malonyl-[acp] methyl ester <=> 3-Ketoglutaryl-[acp] methyl ester. Malonyl-[acp] methyl ester + Malonyl-[acyl-carrier protein] <=> 3-Ketoglutaryl-[acp] methyl ester + CO2 + Acyl-carrier protein (R10115, EC 2.3.1.179). Catalysed by 3-oxoacyl-[acyl-carrier-protein] synthase II: fabF.
3) 3-Ketoglutaryl-[acp] methyl ester <=> 3-Hydroxyglutaryl-[acp] methyl ester. 3-Ketoglutaryl-[acp] methyl ester + NADPH + H+ <=> 3-Hydroxyglutaryl-[acp] methyl ester + NADP+ (R10116, EC 1.1.1.100). Catalysed by 3-oxoacyl-[acyl-carrier protein] reductase: fabG.
4) 3-Hydroxyglutaryl-[acp] methyl ester <=> Enoylglutaryl-[acp] methyl ester. 3-Hydroxyglutaryl-[acp] methyl ester <=> Enoylglutaryl-[acp] methyl ester + H2O (R10117, EC 4.2.1.59). Catalysed by 3-hydroxyacyl-[acyl-carrier-protein] dehydratase: fabZ.
5) Enoylglutaryl-[acp] methyl ester <=> Glutaryl-[acp] methyl ester. Enoylglutaryl-[acp] methyl ester + NADPH + H+ <=> Glutaryl-[acp] methyl ester + NADP+ (R10118, EC 1.3.1.10). Catalysed by enoyl-[acyl-carrier protein] reductase I: JBF11_01105.
6) Glutaryl-[acp] methyl ester <=> 3-Ketopimeloyl-[acp] methyl ester. Glutaryl-[acp] methyl ester + Malonyl-[acyl-carrier protein] <=> 3-Ketopimeloyl-[acp] methyl ester + CO2 + Acyl-carrier protein (R10119, EC 2.3.1.179). Catalysed by 3-oxoacyl-[acyl-carrier-protein] synthase II: fabF.
7) 3-Ketopimeloyl-[acp] methyl ester <=> 3-Hydroxypimeloyl-[acp] methyl ester. 3-Ketopimeloyl-[acp] methyl ester + NADPH + H+ <=> 3-Hydroxypimeloyl-[acp] methyl ester + NADP+ (R10120, EC 1.1.1.100). Catalysed by 3-oxoacyl-[acyl-carrier protein] reductase: fabG.
8) 3-Hydroxypimeloyl-[acp] methyl ester <=> Enoylpimeloyl-[acp] methyl ester. 3-Hydroxypimeloyl-[acp] methyl ester <=> Enoylpimeloyl-[acp] methyl ester + H2O (R10121, EC 4.2.1.59). Catalysed by 3-hydroxyacyl-[acyl-carrier-protein] dehydratase: fabZ.
9) Enoylpimeloyl-[acp] methyl ester <=> Pimeloyl-[acyl-carrier protein] methyl ester. Enoylpimeloyl-[acp] methyl ester + NADPH + H+ <=> Pimeloyl-[acyl-carrier protein] methyl ester + NADP+ (R10122, EC 1.3.1.10). Catalysed by enoyl-[acyl-carrier protein] reductase I: JBF11_01105.
10) Pimeloyl-[acyl-carrier protein] methyl ester <=> Pimeloyl-[acyl-carrier protein]. Pimeloyl-[acyl-carrier protein] methyl ester + H2O <=> Pimeloyl-[acyl-carrier protein] + Methanol (R09725, EC 3.1.1.85). Catalysed by pimeloyl-[acyl-carrier protein] methyl ester esterase: JBF11_09535.

[C5 isoprenoid biosynthesis, non-mevalonate pathway (module M00096, complete in this genome)]
1) D-Glyceraldehyde 3-phosphate + Pyruvate <=> 1-Deoxy-D-xylulose 5-phosphate. Pyruvate + D-Glyceraldehyde 3-phosphate <=> 1-Deoxy-D-xylulose 5-phosphate + CO2 (R05636, EC 2.2.1.7). Catalysed by 1-deoxy-D-xylulose-5-phosphate synthase: JBF11_06520.
2) 1-Deoxy-D-xylulose 5-phosphate <=> 2-C-Methyl-D-erythritol 4-phosphate. 2-C-Methyl-D-erythritol 4-phosphate + NADP+ <=> 1-Deoxy-D-xylulose 5-phosphate + NADPH + H+ (R05688, EC 1.1.1.267). Catalysed by 1-deoxy-D-xylulose-5-phosphate reductoisomerase: JBF11_05265.
3) 2-C-Methyl-D-erythritol 4-phosphate <=> 4-(Cytidine 5'-diphospho)-2-C-methyl-D-erythritol. 2-C-Methyl-D-erythritol 4-phosphate + CTP <=> 4-(Cytidine 5'-diphospho)-2-C-methyl-D-erythritol + Diphosphate (R05633, EC 2.7.7.60). Catalysed by 2-C-methyl-D-erythritol 4-phosphate cytidylyltransferase / 2-C-methyl-D-erythritol 2,4-cyclodiphosphate synthase: ispD (JBF11_01850).
4) 4-(Cytidine 5'-diphospho)-2-C-methyl-D-erythritol <=> 2-Phospho-4-(cytidine 5'-diphospho)-2-C-methyl-D-erythritol. 4-(Cytidine 5'-diphospho)-2-C-methyl-D-erythritol + ATP <=> 2-Phospho-4-(cytidine 5'-diphospho)-2-C-methyl-D-erythritol + ADP (R05634, EC 2.7.1.148). Catalysed by 4-diphosphocytidyl-2-C-methyl-D-erythritol kinase: ispE (JBF11_06375).
5) 2-Phospho-4-(cytidine 5'-diphospho)-2-C-methyl-D-erythritol <=> 2-C-Methyl-D-erythritol 2,4-cyclodiphosphate. 2-Phospho-4-(cytidine 5'-diphospho)-2-C-methyl-D-erythritol <=> 2-C-Methyl-D-erythritol 2,4-cyclodiphosphate + CMP (R05637, EC 4.6.1.12). Catalysed by 2-C-methyl-D-erythritol 4-phosphate cytidylyltransferase / 2-C-methyl-D-erythritol 2,4-cyclodiphosphate synthase: ispD.
6) 2-C-Methyl-D-erythritol 2,4-cyclodiphosphate <=> 1-Hydroxy-2-methyl-2-butenyl 4-diphosphate. 2-C-Methyl-D-erythritol 2,4-cyclodiphosphate + 2 Reduced ferredoxin <=> 1-Hydroxy-2-methyl-2-butenyl 4-diphosphate + H2O + 2 Oxidized ferredoxin (R08689, EC 1.17.7.1). Catalysed by (E)-4-hydroxy-3-methylbut-2-enyl-diphosphate synthase: ispG (JBF11_02090). Alternatively: 1-Hydroxy-2-methyl-2-butenyl 4-diphosphate + H2O + Oxidized flavodoxin <=> 2-C-Methyl-D-erythritol 2,4-cyclodiphosphate + Reduced flavodoxin (R10859, EC 1.17.7.3). Catalysed by (E)-4-hydroxy-3-methylbut-2-enyl-diphosphate synthase: ispG.
7) 1-Hydroxy-2-methyl-2-butenyl 4-diphosphate <=> Isopentenyl diphosphate. 1-Hydroxy-2-methyl-2-butenyl 4-diphosphate + 2 Reduced ferredoxin + 2 H+ <=> Isopentenyl diphosphate + 2 Oxidized ferredoxin + H2O (R05884, EC 1.17.7.4). Catalysed by 4-hydroxy-3-methylbut-2-en-1-yl diphosphate reductase: ispH (JBF11_06165).
8) Isopentenyl diphosphate <=> Dimethylallyl diphosphate (R01123, EC 5.3.3.2). Catalysed by isopentenyl-diphosphate Delta-isomerase: JBF11_02600.

[Lysine biosynthesis, DAP aminotransferase pathway, aspartate => lysine (module M00527, complete in this genome)]
1) L-Aspartate <=> 4-Phospho-L-aspartate. ATP + L-Aspartate <=> ADP + 4-Phospho-L-aspartate (R00480, EC 2.7.2.4). Catalysed by aspartate kinase: JBF11_07860.
2) 4-Phospho-L-aspartate <=> L-Aspartate 4-semialdehyde. L-Aspartate 4-semialdehyde + Orthophosphate + NADP+ <=> 4-Phospho-L-aspartate + NADPH + H+ (R02291, EC 1.2.1.11). Catalysed by aspartate-semialdehyde dehydrogenase: JBF11_06340.
3) L-Aspartate 4-semialdehyde <=> (2S,4S)-4-Hydroxy-2,3,4,5-tetrahydrodipicolinate. L-Aspartate 4-semialdehyde + Pyruvate <=> (2S,4S)-4-Hydroxy-2,3,4,5-tetrahydrodipicolinate + H2O (R10147, EC 4.3.3.7). Catalysed by 4-hydroxy-tetrahydrodipicolinate synthase: JBF11_08100.
4) (2S,4S)-4-Hydroxy-2,3,4,5-tetrahydrodipicolinate <=> 2,3,4,5-Tetrahydrodipicolinate. 2,3,4,5-Tetrahydrodipicolinate + NAD+ + H2O <=> (2S,4S)-4-Hydroxy-2,3,4,5-tetrahydrodipicolinate + NADH + H+ (R04198, EC 1.17.1.8). Catalysed by 4-hydroxy-tetrahydrodipicolinate reductase: JBF11_00025. Alternatively: 2,3,4,5-Tetrahydrodipicolinate + NADP+ + H2O <=> (2S,4S)-4-Hydroxy-2,3,4,5-tetrahydrodipicolinate + NADPH + H+ (R04199, EC 1.17.1.8). Catalysed by 4-hydroxy-tetrahydrodipicolinate reductase: JBF11_00025.
5) 2,3,4,5-Tetrahydrodipicolinate <=> LL-2,6-Diaminoheptanedioate. LL-2,6-Diaminoheptanedioate + 2-Oxoglutarate <=> 2,3,4,5-Tetrahydrodipicolinate + L-Glutamate + H2O (R07613, EC 2.6.1.83). Catalysed by LL-diaminopimelate aminotransferase: JBF11_06650.
6) LL-2,6-Diaminoheptanedioate <=> meso-2,6-Diaminoheptanedioate (R02735, EC 5.1.1.7). Catalysed by diaminopimelate epimerase: JBF11_06140.
7) meso-2,6-Diaminoheptanedioate <=> L-Lysine. meso-2,6-Diaminoheptanedioate <=> L-Lysine + CO2 (R00451, EC 4.1.1.20). Catalysed by diaminopimelate decarboxylase: lysA (JBF11_01055).

[UDP-MurNAc biosynthesis, Fru-6P => UDP-MurNAc (module M00995, complete in this genome)]
1) D-Fructose 6-phosphate <=> D-Glucosamine 6-phosphate. L-Glutamine + D-Fructose 6-phosphate <=> L-Glutamate + D-Glucosamine 6-phosphate (R00768, EC 2.6.1.16). Catalysed by glutamine---fructose-6-phosphate transaminase (isomerizing): glmS (JBF11_10050).
2) D-Glucosamine 6-phosphate <=> alpha-D-Glucosamine 1-phosphate. alpha-D-Glucosamine 1-phosphate <=> D-Glucosamine 6-phosphate (R02060, EC 5.4.2.10). Catalysed by phosphoglucosamine mutase: JBF11_09440.
3) alpha-D-Glucosamine 1-phosphate <=> N-Acetyl-alpha-D-glucosamine 1-phosphate. Acetyl-CoA + alpha-D-Glucosamine 1-phosphate <=> CoA + N-Acetyl-alpha-D-glucosamine 1-phosphate (R05332, EC 2.3.1.157). Catalysed by bifunctional UDP-N-acetylglucosamine pyrophosphorylase / glucosamine-1-phosphate N-acetyltransferase: glmU (JBF11_05760).
4) N-Acetyl-alpha-D-glucosamine 1-phosphate <=> UDP-N-acetyl-alpha-D-glucosamine. UTP + N-Acetyl-alpha-D-glucosamine 1-phosphate <=> Diphosphate + UDP-N-acetyl-alpha-D-glucosamine (R00416, EC 2.7.7.23). Catalysed by bifunctional UDP-N-acetylglucosamine pyrophosphorylase / glucosamine-1-phosphate N-acetyltransferase: glmU.
5) UDP-N-acetyl-alpha-D-glucosamine <=> UDP-N-acetyl-3-(1-carboxyvinyl)-D-glucosamine. Phosphoenolpyruvate + UDP-N-acetyl-alpha-D-glucosamine <=> UDP-N-acetyl-3-(1-carboxyvinyl)-D-glucosamine + Orthophosphate (R00660, EC 2.5.1.7). Catalysed by UDP-N-acetylglucosamine 1-carboxyvinyltransferase: murA (JBF11_06940).
6) UDP-N-acetyl-3-(1-carboxyvinyl)-D-glucosamine <=> UDP-N-acetylmuramate. UDP-N-acetylmuramate + NAD+ <=> UDP-N-acetyl-3-(1-carboxyvinyl)-D-glucosamine + NADH + H+ (R03191, EC 1.3.1.98). Catalysed by UDP-N-acetylmuramate dehydrogenase: murB (JBF11_00070). Alternatively: UDP-N-acetylmuramate + NADP+ <=> UDP-N-acetyl-3-(1-carboxyvinyl)-D-glucosamine + NADPH + H+ (R03192, EC 1.3.1.98). Catalysed by UDP-N-acetylmuramate dehydrogenase: murB.

[Glycolysis, core module involving three-carbon compounds (module M00002, complete in this genome)]
1) Glycerone phosphate <=> D-Glyceraldehyde 3-phosphate. D-Glyceraldehyde 3-phosphate <=> Glycerone phosphate (R01015, EC 5.3.1.1). Catalysed by triosephosphate isomerase (TIM): JBF11_01950.
2) D-Glyceraldehyde 3-phosphate <=> 3-Phospho-D-glyceroyl phosphate. D-Glyceraldehyde 3-phosphate + Orthophosphate + NAD+ <=> 3-Phospho-D-glyceroyl phosphate + NADH + H+ (R01061, EC 1.2.1.12). Catalysed by glyceraldehyde 3-phosphate dehydrogenase (phosphorylating): gap (JBF11_06560).
3) 3-Phospho-D-glyceroyl phosphate <=> 3-Phospho-D-glycerate. ATP + 3-Phospho-D-glycerate <=> ADP + 3-Phospho-D-glyceroyl phosphate (R01512, EC 2.7.2.3). Catalysed by phosphoglycerate kinase: JBF11_00235.
4) 3-Phospho-D-glycerate <=> 2-Phospho-D-glycerate. 2-Phospho-D-glycerate <=> 3-Phospho-D-glycerate (R01518, EC 5.4.2.12). Catalysed by 2,3-bisphosphoglycerate-independent phosphoglycerate mutase: JBF11_04745.
5) 2-Phospho-D-glycerate <=> Phosphoenolpyruvate. 2-Phospho-D-glycerate <=> Phosphoenolpyruvate + H2O (R00658, EC 4.2.1.11). Catalysed by enolase 1/2/3: eno (JBF11_05980).
6) Phosphoenolpyruvate <=> Pyruvate. ATP + Pyruvate <=> ADP + Phosphoenolpyruvate (R00200, EC 2.7.1.40). Catalysed by pyruvate kinase: pyk (JBF11_00130).

[Ornithine biosynthesis, glutamate => ornithine (module M00028, complete in this genome)]
1) L-Glutamate <=> N-Acetyl-L-glutamate. Acetyl-CoA + L-Glutamate <=> CoA + N-Acetyl-L-glutamate (R00259, EC 2.3.1.1). Catalysed by amino-acid N-acetyltransferase: JBF11_04930; glutamate N-acetyltransferase / amino-acid N-acetyltransferase: argJ (JBF11_00360).
2) N-Acetyl-L-glutamate <=> N-Acetyl-L-glutamate 5-phosphate. ATP + N-Acetyl-L-glutamate <=> ADP + N-Acetyl-L-glutamate 5-phosphate (R02649, EC 2.7.2.8). Catalysed by acetylglutamate kinase: argB (JBF11_04935).
3) N-Acetyl-L-glutamate 5-phosphate <=> N-Acetyl-L-glutamate 5-semialdehyde. N-Acetyl-L-glutamate 5-semialdehyde + Orthophosphate + NADP+ <=> N-Acetyl-L-glutamate 5-phosphate + NADPH + H+ (R03443, EC 1.2.1.38). Catalysed by N-acetyl-gamma-glutamyl-phosphate reductase: JBF11_04925.
4) N-Acetyl-L-glutamate 5-semialdehyde <=> N-Acetylornithine. N-Acetylornithine + 2-Oxoglutarate <=> N-Acetyl-L-glutamate 5-semialdehyde + L-Glutamate (R02283, EC 2.6.1.11). Catalysed by acetylornithine/N-succinyldiaminopimelate aminotransferase: JBF11_07690.
5) N-Acetylornithine <=> L-Ornithine. N-Acetylornithine + L-Glutamate <=> L-Ornithine + N-Acetyl-L-glutamate (R02282, EC 2.3.1.35). Catalysed by glutamate N-acetyltransferase / amino-acid N-acetyltransferase: argJ.

[Guanine ribonucleotide biosynthesis, IMP => GDP,GTP (module M00050, complete in this genome)]
1) IMP <=> Xanthosine 5'-phosphate. IMP + NAD+ + H2O <=> Xanthosine 5'-phosphate + NADH + H+ (R01130, EC 1.1.1.205). Catalysed by IMP dehydrogenase: guaB (JBF11_09765).
2) Xanthosine 5'-phosphate <=> GMP. ATP + Xanthosine 5'-phosphate + Ammonia <=> AMP + Diphosphate + GMP (R01230, EC 6.3.5.2). Catalysed by GMP synthase (glutamine-hydrolysing): guaA (JBF11_09760). Alternatively: ATP + Xanthosine 5'-phosphate + L-Glutamine + H2O <=> AMP + Diphosphate + GMP + L-Glutamate (R01231, EC 6.3.5.2). Catalysed by GMP synthase (glutamine-hydrolysing): guaA.
3) GMP <=> GDP. ATP + GMP <=> ADP + GDP (R00332, EC 2.7.4.8). Catalysed by guanylate kinase: gmk (JBF11_04010).
4) GDP <=> GTP. ATP + GDP <=> ADP + GTP (R00330, EC 2.7.4.6). Catalysed by nucleoside-diphosphate kinase: ndk (JBF11_00830).

[Pyrimidine ribonucleotide biosynthesis, UMP => UDP/UTP,CDP/CTP (module M00052, complete in this genome)]
1) UMP <=> UDP. ATP + UMP <=> ADP + UDP (R00158, EC 2.7.4.22). Catalysed by uridylate kinase: JBF11_05245.
2) UDP <=> UTP. ATP + UDP <=> ADP + UTP (R00156, EC 2.7.4.6). Catalysed by nucleoside-diphosphate kinase: ndk.
3) UTP <=> CTP. ATP + UTP + Ammonia <=> ADP + Orthophosphate + CTP (R00571, EC 6.3.4.2). Catalysed by CTP synthase: JBF11_02745. Alternatively: ATP + UTP + L-Glutamine + H2O <=> ADP + Orthophosphate + CTP + L-Glutamate (R00573, EC 6.3.4.2). Catalysed by CTP synthase: JBF11_02745.
4) CTP <=> CDP. ATP + CDP <=> ADP + CTP (R00570, EC 2.7.4.6). Catalysed by nucleoside-diphosphate kinase: ndk.

[ADP-LDmanHep biosynthesis, sedoheptulose-7P => ADP-LDmanHep (module M00064, complete in this genome)]
1) Sedoheptulose 7-phosphate <=> D-glycero-beta-D-manno-Heptose 7-phosphate (R05645, EC 5.3.1.28). Catalysed by D-sedoheptulose 7-phosphate isomerase: gmhA (JBF11_03160).
2) D-glycero-beta-D-manno-Heptose 7-phosphate <=> D-glycero-beta-D-manno-Heptose 1,7-bisphosphate. ATP + D-glycero-beta-D-manno-Heptose 7-phosphate <=> ADP + D-glycero-beta-D-manno-Heptose 1,7-bisphosphate (R05646, EC 2.7.1.167). Catalysed by D-glycero-beta-D-manno-heptose-7-phosphate kinase: rfaE1 (JBF11_07585).
3) D-glycero-beta-D-manno-Heptose 1,7-bisphosphate <=> D-glycero-beta-D-manno-Heptose 1-phosphate. D-glycero-beta-D-manno-Heptose 1,7-bisphosphate + H2O <=> D-glycero-beta-D-manno-Heptose 1-phosphate + Orthophosphate (R05647, EC 3.1.3.82). Catalysed by D-glycero-D-manno-heptose 1,7-bisphosphate phosphatase: JBF11_08380.
4) D-glycero-beta-D-manno-Heptose 1-phosphate <=> ADP-D-glycero-beta-D-manno-heptose. ATP + D-glycero-beta-D-manno-Heptose 1-phosphate <=> Diphosphate + ADP-D-glycero-beta-D-manno-heptose (R05644, EC 2.7.7.70). Catalysed by D-glycero-beta-D-manno-heptose 1-phosphate adenylyltransferase: rfaE2 (JBF11_02950).
5) ADP-D-glycero-beta-D-manno-heptose <=> ADP-L-glycero-beta-D-manno-heptose (R05176, EC 5.1.3.20). Catalysed by ADP-L-glycero-D-manno-heptose 6-epimerase: rfaD (JBF11_07420).

[NAD biosynthesis, aspartate => quinolinate => NAD (module M00115, complete in this genome)]
1) L-Aspartate <=> Iminoaspartate. L-Aspartate + Oxygen <=> Iminoaspartate + Hydrogen peroxide (R00481, EC 1.4.3.16). Catalysed by L-aspartate oxidase: nadB (JBF11_04220).
2) Iminoaspartate <=> Quinolinate. Quinolinate + 2 H2O + Orthophosphate <=> Iminoaspartate + Glycerone phosphate (R04292, EC 2.5.1.72). Catalysed by quinolinate synthase: nadA (JBF11_04225).
3) Quinolinate <=> Nicotinate D-ribonucleotide. Nicotinate D-ribonucleotide + Diphosphate + CO2 <=> Quinolinate + 5-Phospho-alpha-D-ribose 1-diphosphate (R03348, EC 2.4.2.19). Catalysed by nicotinate-nucleotide pyrophosphorylase (carboxylating): nadC (JBF11_04230).
4) Nicotinate D-ribonucleotide <=> Deamino-NAD+. ATP + Nicotinate D-ribonucleotide <=> Diphosphate + Deamino-NAD+ (R03005, EC 2.7.7.18). Catalysed by nicotinate-nucleotide adenylyltransferase: JBF11_04650.
5) Deamino-NAD+ <=> NAD+. ATP + Deamino-NAD+ + L-Glutamine + H2O <=> AMP + Diphosphate + NAD+ + L-Glutamate (R00257, EC 6.3.5.1). Catalysed by NAD+ synthase (glutamine-hydrolysing): nadE (JBF11_00020).

[Biotin biosynthesis, pimeloyl-ACP/CoA => biotin (module M00123, complete in this genome)]
1) Pimeloyl-[acyl-carrier protein] <=> 8-Amino-7-oxononanoate. Pimeloyl-[acyl-carrier protein] + L-Alanine <=> 8-Amino-7-oxononanoate + Acyl-carrier protein + CO2 (R10124, EC 2.3.1.47). Catalysed by 8-amino-7-oxononanoate synthase: JBF11_09540.
2) New starting compound: Pimeloyl-CoA <=> 8-Amino-7-oxononanoate. Pimeloyl-CoA + L-Alanine <=> 8-Amino-7-oxononanoate + CoA + CO2 (R03210, EC 2.3.1.47). Catalysed by 8-amino-7-oxononanoate synthase: JBF11_09540.
3) 8-Amino-7-oxononanoate <=> 7,8-Diaminononanoate. S-Adenosyl-L-methionine + 8-Amino-7-oxononanoate <=> S-Adenosyl-4-methylthio-2-oxobutanoate + 7,8-Diaminononanoate (R03231, EC 2.6.1.62). Catalysed by adenosylmethionine---8-amino-7-oxononanoate aminotransferase: bioA (JBF11_09520).
4) 7,8-Diaminononanoate <=> Dethiobiotin. ATP + 7,8-Diaminononanoate + CO2 <=> ADP + Orthophosphate + Dethiobiotin (R03182, EC 6.3.3.3). Catalysed by dethiobiotin synthetase: bioD (JBF11_09525).
5) Dethiobiotin <=> Biotin. Dethiobiotin + Sulfur donor + 2 S-Adenosyl-L-methionine + 2 e- + 2 H+ <=> Biotin + 2 L-Methionine + 2 5'-Deoxyadenosine (R01078, EC 2.8.1.6). Catalysed by biotin synthase: bioB (JBF11_09220).
